AGORA2 Enterococcus faecium UAA721: Glycerophospholipid metabolism
Organism: Enterococcus faecium UAA721
112 reactions and 20 genes.

1. 14-methyl-hexa-decanoyl-ACP[acyl-carrier-protein] transferase (AIHPDCOATA), EC 2.3.1.180
   14-methyl-hexa-decanoyl-ACP + CoA ⇌ acyl carrier protein + fa12coa,Anteiso-C17:0 CoA Anteisoheptadecanoyl-CoA  (cytosol)
   Genes: SKC_RS05005 or SKC_RS10585

2. 2-methylbutanoyl-CoA[acyl-carrier-protein] transferase (2MBCOATA), EC 2.3.1.180
   2-methylbutanoyl-CoA(4-) + acyl carrier protein ⇌ 2-methylbutanoyl-ACP,2-methylbutyryl-ACP + CoA  (cytosol)
   Genes: SKC_RS05005 or SKC_RS10585

3. 12-methyl-tetra-decanoyl-ACP[acyl-carrier-protein] transferase (AIPDCOATA), EC 2.3.1.180
   12-methyl-tetra-decanoyl-ACP + CoA ⇌ acyl carrier protein + fa4coa,Anteiso-C15:0 CoA Anteisopentadecanoyl-CoA  (cytosol)
   Genes: SKC_RS05005 or SKC_RS10585

4. 2-methylpropionyl-CoA[acyl-carrier-protein] transferase (IBCOATA), EC 2.3.1.180
   acyl carrier protein + isobutyryl-CoA(4-) ⇌ 2-methylpropionyl-ACP,isobutyryl-ACP + CoA  (cytosol)
   Genes: SKC_RS10585 or SKC_RS05005

5. 14-methyl-pentadecanoyl-ACP[acyl-carrier-protein] transferase (IHDCOATA), EC 2.3.1.180
   14-methyl-pentadecanoyl-ACP + CoA ⇌ acyl carrier protein + fa6coa,Iso-C16:0 CoA Isohexadecanoyl-CoA  (cytosol)
   Genes: SKC_RS05005 or SKC_RS10585

6. 15-methyl-hexa-decanoyl-ACP[acyl-carrier-protein] transferase (IHPDCOATA), EC 2.3.1.180
   15-methyl-hexa-decanoyl-ACP + CoA ⇌ acyl carrier protein + fa11coa, Iso-C17:0 CoA Isoheptadecanoyl-CoA  (cytosol)
   Genes: SKC_RS05005 or SKC_RS10585

7. 13-methyl-tetra-decanoyl-ACP[acyl-carrier-protein] transferase (IPDCOATA), EC 2.3.1.180
   13-methyl-tetra-decanoyl-ACP + CoA ⇌ acyl carrier protein + fa3coa,Iso-C15:0 CoA Isopentadecanoyl-CoA  (cytosol)
   Genes: SKC_RS05005 or SKC_RS10585

8. 12-methyl-tridecanoyl-ACP[acyl-carrier-protein] transferase (ITDCOATA), EC 2.3.1.180
   12-methyl-tridecanoyl-ACP + CoA ⇌ acyl carrier protein + fa1coa,Iso-C14:0 CoA Isotetradecanoyl-CoA  (cytosol)
   Genes: SKC_RS10585 or SKC_RS05005

9. 3-methylbutanoyl-CoA[acyl-carrier-protein] transferase (IVCOATA), EC 2.3.1.180
   acyl carrier protein + Isovaleryl-CoA ⇌ 3-methylbutanoyl-ACP,isovaleryl-ACP + CoA  (cytosol)
   Genes: SKC_RS10585 or SKC_RS05005

10. hexadecanoyl-ACP[acyl-carrier-protein] transferase (PMTCOATA), EC 2.3.1.180
   CoA + Palmitoyl-ACP (n-C16:0ACP) ⇌ acyl carrier protein + Palmitoyl-CoA (n-C16:0CoA)  (cytosol)
   Genes: SKC_RS05005 or SKC_RS10585

11. stearyl-ACP[acyl-carrier-protein] transferase (STCOATA), EC 2.3.1.180
   CoA + Octadecanoyl-ACP (n-C18:0ACP) ⇌ acyl carrier protein + Stearoyl-CoA (n-C18:0CoA)  (cytosol)
   Genes: SKC_RS05005 or SKC_RS10585

12. tetradecanoyl-ACP[acyl-carrier-protein] transferase (TDCOATA), EC 2.3.1.180
   CoA + Myristoyl-ACP (n-C14:0ACP) ⇌ acyl carrier protein + Tetradecanoyl-CoA (n-C14:0CoA)  (cytosol)
   Genes: SKC_RS10585 or SKC_RS05005

13. myristoyl-1-acylglycerol-3-phosphate O-acyltransferase (ACOAAGPAT140), EC 2.3.1.51
   1-tetradecanoyl-sn-glycerol 3-phosphate + Tetradecanoyl-CoA (n-C14:0CoA) → CoA + 1,2-ditetradecanoyl-sn-glycerol 3-phosphate  (cytosol)
   Genes: SKC_RS10195

14. CDP-diacylglycerol synthetase (n-C14:0) (DASYN140), EC 2.7.7.41
   CTP + H+ + 1,2-ditetradecanoyl-sn-glycerol 3-phosphate → CDP-1,2-ditetradecanoylglycerol + Diphosphate  (cytosol)
   Genes: SKC_RS13265

15. Phosphatidylglycerol synthase (n-C14:0) (PGSA140), EC 2.7.8.5
   CDP-1,2-ditetradecanoylglycerol + Glycerol 3-phosphate → CMP + H+ + Phosphatidylglycerophosphate (ditetradecanoyl, n-C14:0)  (cytosol)
   Genes: SKC_RS05160 or SKC_RS11860

16. stearoyl-1-acylglycerol-3-phosphate O-acyltransferase (ACOAAGPAT180), EC 2.3.1.51
   1-octadecanoyl-sn-glycerol 3-phosphate + Stearoyl-CoA (n-C18:0CoA) → CoA + 1,2-dioctadecanoyl-sn-glycerol 3-phosphate  (cytosol)
   Genes: SKC_RS10195

17. CDP-diacylglycerol synthetase (n-C18:0) (DASYN180), EC 2.7.7.41
   CTP + H+ + 1,2-dioctadecanoyl-sn-glycerol 3-phosphate → CDP-1,2-dioctadecanoylglycerol + Diphosphate  (cytosol)
   Genes: SKC_RS13265

18. Phosphatidylglycerol synthase (n-C18:0) (PGSA180), EC 2.7.8.5
   CDP-1,2-dioctadecanoylglycerol + Glycerol 3-phosphate → CMP + H+ + Phosphatidylglycerophosphate (dioctadecanoyl, n-C18:0)  (cytosol)
   Genes: SKC_RS11860 or SKC_RS05160

19. phosphatidylglycerol phosphate phosphatase (n-C18:0) (PGPP180), EC 3.1.3.27
   H2O + Phosphatidylglycerophosphate (dioctadecanoyl, n-C18:0) → Phosphatidylglycerol (dioctadecanoyl, n-C18:0) + phosphate  (cytosol)

20. stearoyl-cardiolipin synthase (CLPNS180), EC 2.7.8.-
   2 Phosphatidylglycerol (dioctadecanoyl, n-C18:0) ⇌ cardiolipin (tetraoctadecanoyl, n-C18:0) + Glycerol  (cytosol)
   Genes: SKC_RS16085 or SKC_RS07440

21. myristoyl-cardiolipin synthase (CLPNS140), EC 2.7.8.-
   2 Phosphatidylglycerol (ditetradecanoyl, n-C14:0) ⇌ cardiolipin (tetratetradecanoyl, n-C14:0) + Glycerol  (cytosol)
   Genes: SKC_RS07440 or SKC_RS16085

22. palmitoyl-cardiolipin synthase (CLPNS160), EC 2.7.8.-
   2 Phosphatidylglycerol (dihexadecanoyl, n-C16:0) ⇌ cardiolipin (tetrahexadecanoyl, n-C16:0) + Glycerol  (cytosol)
   Genes: SKC_RS07440 or SKC_RS16085

23. anteisopentadecanoyl-cardiolipin synthase (CLPNSAI15), EC 2.7.8.-
   2 Phosphatidylglycerol (12-methyl-tetradecanoyl, anteiso-C15) ⇌ cardiolipin (12-methyl-tetradecanoyl, anteiso-C15) + Glycerol  (cytosol)
   Genes: SKC_RS07440 or SKC_RS16085

24. anteisoheptadecanoyl-cardiolipin synthase (CLPNSAI17), EC 2.7.8.-
   2 Phosphatidylglycerol (14-methyl-hexadecanoyl, anteiso-C17) ⇌ cardiolipin (14-methyl-hexadecanoyl, anteiso-C17) + Glycerol  (cytosol)
   Genes: SKC_RS07440 or SKC_RS16085

25. isotetradecanoyl-cardiolipin synthase (CLPNSI14), EC 2.7.8.-
   2 Phosphatidylglycerol (12-methyltridecanoyl, iso-C14) ⇌ cardiolipin (12-methyl-tridecanoyl, iso-C14) + Glycerol  (cytosol)
   Genes: SKC_RS07440 or SKC_RS16085

26. isopentadecanoyl-cardiolipin synthase (CLPNSI15), EC 2.7.8.-
   2 Phosphatidylglycerol (13-methyltetradecanoyl, iso-C15) ⇌ cardiolipin (13-methyl-tetradecanoyl, iso-C15) + Glycerol  (cytosol)
   Genes: SKC_RS16085 or SKC_RS07440

27. isohexadecanoyl-cardiolipin synthase (CLPNSI16), EC 2.7.8.-
   2 Phosphatidylglycerol (14-methylpentadecanoyl, iso-C16) ⇌ cardiolipin (14-methyl-pentadecanoyl, iso-C16) + Glycerol  (cytosol)
   Genes: SKC_RS07440 or SKC_RS16085

28. isoheptadecanoyl-cardiolipin synthase (CLPNSI17), EC 2.7.8.-
   2 Phosphatidylglycerol (15-methyl-hexadecanoyl, iso-C17) ⇌ cardiolipin (15-methyl-hexadecanoyl, iso-C17) + Glycerol  (cytosol)
   Genes: SKC_RS16085 or SKC_RS07440

29. Glycerol dehydrogenase (GLYCDx), EC 1.1.1.6
   Glycerol + NAD+ → glycerone + H+ + NADH  (cytosol)
   Genes: SKC_RS14140 or SKC_RS09405

30. Glycerol Kinase (GLYK), EC 2.7.1.30
   ATP + Glycerol → ADP + Glycerol 3-phosphate + H+  (cytosol)
   Genes: SKC_RS05140

31. glycerol-3-phosphate acyltransferase (C12:0) (G3PAT120), EC 2.3.1.15
   Dodecanoyl-ACP (n-C12:0ACP) + Glycerol 3-phosphate → 1-acyl-sn-glycerol 3-phosphate(2-) + acyl carrier protein  (cytosol)
   Genes: SKC_RS15730 and SKC_RS03940

32. 1-tetradecanoyl-sn-glycerol 3-phosphate O-acyltransferase (n-C12:0) (AGPAT120), EC 2.3.1.51
   1-acyl-sn-glycerol 3-phosphate(2-) + Dodecanoyl-ACP (n-C12:0ACP) → acyl carrier protein + 1,2-didodecanoyl-sn-glycerol 3-phosphate  (cytosol)
   Genes: SKC_RS10195

33. CDP-diacylglycerol synthetase (n-C12:0) (DASYN120), EC 2.7.7.41
   CTP + H+ + 1,2-didodecanoyl-sn-glycerol 3-phosphate → CDP-1,2-didodecanoylglycerol + Diphosphate  (cytosol)
   Genes: SKC_RS13265

34. Phosphatidylglycerol synthase (n-C12:0) (PGSA120), EC 2.7.8.5
   CDP-1,2-didodecanoylglycerol + Glycerol 3-phosphate → CMP + H+ + Phosphatidylglycerophosphate (didodecanoyl, n-C12:0)  (cytosol)
   Genes: SKC_RS11860 or SKC_RS05160

35. glycerol-3-phosphate acyltransferase (C14:0) (G3PAT140), EC 2.3.1.15
   Glycerol 3-phosphate + Myristoyl-ACP (n-C14:0ACP) → 1-tetradecanoyl-sn-glycerol 3-phosphate + acyl carrier protein  (cytosol)
   Genes: SKC_RS15730 and SKC_RS03940

36. 1-tetradecanoyl-sn-glycerol 3-phosphate O-acyltransferase (n-C14:0) (AGPAT140), EC 2.3.1.51
   1-tetradecanoyl-sn-glycerol 3-phosphate + Myristoyl-ACP (n-C14:0ACP) → acyl carrier protein + 1,2-ditetradecanoyl-sn-glycerol 3-phosphate  (cytosol)
   Genes: SKC_RS10195

37. glycerol-3-phosphate acyltransferase (C14:1) (G3PAT141), EC 2.3.1.15
   Glycerol 3-phosphate + cis-tetradec-7-enoyl-[acyl-carrier protein] (n-C14:1) → 1-tetradec-7-enoyl-sn-glycerol 3-phosphate + acyl carrier protein  (cytosol)
   Genes: SKC_RS03940 and SKC_RS15730

38. 1-tetradec-7-enoyl-sn-glycerol 3-phosphate O-acyltransferase (n-C14:1) (AGPAT141), EC 2.3.1.51
   1-tetradec-7-enoyl-sn-glycerol 3-phosphate + cis-tetradec-7-enoyl-[acyl-carrier protein] (n-C14:1) → acyl carrier protein + 1,2-ditetradec-7-enoyl-sn-glycerol 3-phosphate  (cytosol)
   Genes: SKC_RS10195

39. CDP-diacylglycerol synthetase (n-C14:1) (DASYN141), EC 2.7.7.41
   CTP + H+ + 1,2-ditetradec-7-enoyl-sn-glycerol 3-phosphate → CDP-1,2-ditetradec-7-enoylglycerol + Diphosphate  (cytosol)
   Genes: SKC_RS13265

40. Phosphatidylglycerol synthase (n-C14:1) (PGSA141), EC 2.7.8.5
   CDP-1,2-ditetradec-7-enoylglycerol + Glycerol 3-phosphate → CMP + H+ + Phosphatidylglycerophosphate (ditetradec-7-enoyl, n-C14:1)  (cytosol)
   Genes: SKC_RS05160 or SKC_RS11860

41. glycerol-3-phosphate acyltransferase (C16:0) (G3PAT160), EC 2.3.1.15
   Glycerol 3-phosphate + Palmitoyl-ACP (n-C16:0ACP) → 1-hexadecanoyl-sn-glycerol 3-phosphate + acyl carrier protein  (cytosol)
   Genes: SKC_RS15730 and SKC_RS03940

42. palmitoyl-1-acylglycerol-3-phosphate O-acyltransferase (ACOAAGPAT160), EC 2.3.1.51
   1-hexadecanoyl-sn-glycerol 3-phosphate + Palmitoyl-CoA (n-C16:0CoA) → CoA + 1,2-dihexadecanoyl-sn-glycerol 3-phosphate  (cytosol)
   Genes: SKC_RS10195

43. CDP-diacylglycerol synthetase (n-C16:0) (DASYN160), EC 2.7.7.41
   CTP + H+ + 1,2-dihexadecanoyl-sn-glycerol 3-phosphate → CDP-1,2-dihexadecanoylglycerol + Diphosphate  (cytosol)
   Genes: SKC_RS13265

44. Phosphatidylglycerol synthase (n-C16:0) (PGSA160), EC 2.7.8.5
   CDP-1,2-dihexadecanoylglycerol + Glycerol 3-phosphate → CMP + H+ + Phosphatidylglycerophosphate (dihexadecanoyl, n-C16:0)  (cytosol)
   Genes: SKC_RS11860 or SKC_RS05160

45. 1-hexadecanoyl-sn-glycerol 3-phosphate O-acyltransferase (n-C16:0) (AGPAT160), EC 2.3.1.51
   1-hexadecanoyl-sn-glycerol 3-phosphate + Palmitoyl-ACP (n-C16:0ACP) → acyl carrier protein + 1,2-dihexadecanoyl-sn-glycerol 3-phosphate  (cytosol)
   Genes: SKC_RS10195

46. glycerol-3-phosphate acyltransferase (C16:1) (G3PAT161), EC 2.3.1.15
   Glycerol 3-phosphate + cis-hexadec-9-enoyl-[acyl-carrier protein] (n-C16:1) → 1-hexadec-9-enoyl-sn-glycerol 3-phosphate + acyl carrier protein  (cytosol)
   Genes: SKC_RS03940 and SKC_RS15730

47. 1-hexadec-7-enoyl-sn-glycerol 3-phosphate O-acyltransferase (n-C16:1) (AGPAT161), EC 2.3.1.51
   1-hexadec-9-enoyl-sn-glycerol 3-phosphate + cis-hexadec-9-enoyl-[acyl-carrier protein] (n-C16:1) → acyl carrier protein + 1,2-dihexadec-9-enoyl-sn-glycerol 3-phosphate  (cytosol)
   Genes: SKC_RS10195

48. CDP-diacylglycerol synthetase (n-C16:1) (DASYN161), EC 2.7.7.41
   CTP + H+ + 1,2-dihexadec-9-enoyl-sn-glycerol 3-phosphate → CDP-1,2-dihexadec-9-enoylglycerol + Diphosphate  (cytosol)
   Genes: SKC_RS13265

49. Phosphatidylglycerol synthase (n-C16:1) (PGSA161), EC 2.7.8.5
   CDP-1,2-dihexadec-9-enoylglycerol + Glycerol 3-phosphate → CMP + H+ + Phosphatidylglycerophosphate (dihexadec-9-enoyl, n-C16:1)  (cytosol)
   Genes: SKC_RS05160 or SKC_RS11860

50. glycerol-3-phosphate acyltransferase (C18:0) (G3PAT180), EC 2.3.1.15
   Glycerol 3-phosphate + Octadecanoyl-ACP (n-C18:0ACP) → 1-octadecanoyl-sn-glycerol 3-phosphate + acyl carrier protein  (cytosol)
   Genes: SKC_RS03940 and SKC_RS15730

51. 1-octadecanoyl-sn-glycerol 3-phosphate O-acyltransferase (n-C18:0) (AGPAT180), EC 2.3.1.51
   1-octadecanoyl-sn-glycerol 3-phosphate + Octadecanoyl-ACP (n-C18:0ACP) → acyl carrier protein + 1,2-dioctadecanoyl-sn-glycerol 3-phosphate  (cytosol)
   Genes: SKC_RS10195

52. glycerol-3-phosphate acyltransferase (C18:1) (G3PAT181), EC 2.3.1.15
   Glycerol 3-phosphate + cis-octadec-11-enoyl-[acyl-carrier protein] (n-C18:1) → 1-octadec-11-enoyl-sn-glycerol 3-phosphate + acyl carrier protein  (cytosol)
   Genes: SKC_RS15730 and SKC_RS03940

53. 1-octadec-7-enoyl-sn-glycerol 3-phosphate O-acyltransferase (n-C18:1) (AGPAT181), EC 2.3.1.51
   1-octadec-11-enoyl-sn-glycerol 3-phosphate + cis-octadec-11-enoyl-[acyl-carrier protein] (n-C18:1) → acyl carrier protein + 1,2-dioctadec-11-enoyl-sn-glycerol 3-phosphate  (cytosol)
   Genes: SKC_RS10195

54. CDP-diacylglycerol synthetase (n-C18:1) (DASYN181), EC 2.7.7.41
   CTP + H+ + 1,2-dioctadec-11-enoyl-sn-glycerol 3-phosphate → CDP-1,2-dioctadec-11-enoylglycerol + Diphosphate  (cytosol)
   Genes: SKC_RS13265

55. Phosphatidylglycerol synthase (n-C18:1) (PGSA181), EC 2.7.8.5
   CDP-1,2-dioctadec-11-enoylglycerol + Glycerol 3-phosphate → CMP + H+ + Phosphatidylglycerophosphate (dioctadec-11-enoyl, n-C18:1)  (cytosol)
   Genes: SKC_RS11860 or SKC_RS05160

56. anteisopentadecanoyl-glycerol-3-phosphate O-acyltransferase (G3PATAI15), EC 2.3.1.15
   fa4coa,Anteiso-C15:0 CoA Anteisopentadecanoyl-CoA + Glycerol 3-phosphate + H+ → 1-anteisopentadecanoyl-sn-glycerol 3-phosphate (12-methyl-tetradecanoyl, anteiso-C15) + CoA  (cytosol)
   Genes: SKC_RS03940 and SKC_RS15730

57. anteisopentadecanoyl-1-acylglycerol-3-phosphate O-acyltransferase (ACOAAGPATAI15), EC 2.3.1.51
   1-anteisopentadecanoyl-sn-glycerol 3-phosphate (12-methyl-tetradecanoyl, anteiso-C15) + fa4coa,Anteiso-C15:0 CoA Anteisopentadecanoyl-CoA → CoA + H+ + 1,2-dianteisopentadecanoyl-sn-glycerol 3-phosphate (12-methyl-tetradecanoyl, anteiso-C15)  (cytosol)
   Genes: SKC_RS10195

58. anteisopentadecanoyl-phosphatidate cytidylyltransferase (DASYNAI15), EC 2.7.7.41
   CTP + H+ + 1,2-dianteisopentadecanoyl-sn-glycerol 3-phosphate (12-methyl-tetradecanoyl, anteiso-C15) → CDP-1,2-dianteisopentadecanoylglycerol (12-methyl-tetradecanoyl, anteiso-C15) + Diphosphate  (cytosol)
   Genes: SKC_RS13265

59. anteisopentadecanoyl-CDPdiacylglycerolsn-glycerol-3-phosphate 3-phosphatidyltransferase (PGSAAI15), EC 2.7.8.5
   CDP-1,2-dianteisopentadecanoylglycerol (12-methyl-tetradecanoyl, anteiso-C15) + Glycerol 3-phosphate → CMP + H+ + Phosphatidylglycerophosphate (12-methyl-tetradecanoyl, anteiso-C15)  (cytosol)
   Genes: SKC_RS05160 or SKC_RS11860

60. anteisoheptadecanoyl-glycerol-3-phosphate O-acyltransferase (G3PATAI17), EC 2.3.1.15
   fa12coa,Anteiso-C17:0 CoA Anteisoheptadecanoyl-CoA + Glycerol 3-phosphate → 1-anteisoheptadecanoyl-sn-glycerol 3-phosphate (14-methyl-hexadecanoyl, anteiso-C17) + CoA  (cytosol)
   Genes: SKC_RS03940 and SKC_RS15730

61. anteisoheptadecanoyl-1-acylglycerol-3-phosphate O-acyltransferase (ACOAAGPATAI17), EC 2.3.1.51
   1-anteisoheptadecanoyl-sn-glycerol 3-phosphate (14-methyl-hexadecanoyl, anteiso-C17) + fa12coa,Anteiso-C17:0 CoA Anteisoheptadecanoyl-CoA → CoA + 1,2-dianteisoheptadecanoyl-sn-glycerol 3-phosphate (14-methyl-hexadecanoyl, anteiso-C17)  (cytosol)
   Genes: SKC_RS10195

62. anteisoheptadecanoyl-phosphatidate cytidylyltransferase (DASYNAI17), EC 2.7.7.41
   CTP + H+ + 1,2-dianteisoheptadecanoyl-sn-glycerol 3-phosphate (14-methyl-hexadecanoyl, anteiso-C17) → CDP-1,2-dianteisoheptadecanoylglycerol (14-methyl-hexadecanoyl, anteiso-C17) + Diphosphate  (cytosol)
   Genes: SKC_RS13265

63. anteisoheptadecanoyl-CDPdiacylglycerolsn-glycerol-3-phosphate 3-phosphatidyltransferase (PGSAAI17), EC 2.7.8.5
   CDP-1,2-dianteisoheptadecanoylglycerol (14-methyl-hexadecanoyl, anteiso-C17) + Glycerol 3-phosphate → CMP + H+ + Phosphatidylglycerophosphate (14-methyl-hexadecanoyl, anteiso-C17)  (cytosol)
   Genes: SKC_RS05160 or SKC_RS11860

64. anteisoheptadecanoyl-Phosphatidylglycerophosphate phosphohydrolase (PGPPAI17), EC 3.1.3.27
   H2O + Phosphatidylglycerophosphate (14-methyl-hexadecanoyl, anteiso-C17) → Phosphatidylglycerol (14-methyl-hexadecanoyl, anteiso-C17) + phosphate  (cytosol)

65. anteisoheptadecanoyl-CDPdiacylglycerol-serine O-phosphatidyltransferase (PSSAAI17), EC 2.7.8.8
   CDP-1,2-dianteisoheptadecanoylglycerol (14-methyl-hexadecanoyl, anteiso-C17) + L-serine → CMP + H+ + Phosphatidylserine (14-methyl-hexadecanoyl, anteiso-C17)  (cytosol)

66. anteisoheptadecanoyl-phosphatidylserine decarboxylase (PSDAI17), EC 4.1.1.65
   H+ + Phosphatidylserine (14-methyl-hexadecanoyl, anteiso-C17) → CO2 + Phosphatidylethanolamine (14-methyl-hexadecanoyl, anteiso-C17)  (cytosol)

67. anteisoheptadecanoyl-phosphatidic acid phosphatase (PAAI17P), EC 3.1.3.4
   H2O + 1,2-dianteisoheptadecanoyl-sn-glycerol 3-phosphate (14-methyl-hexadecanoyl, anteiso-C17) → 1,2-Dianteisoheptadecanoyl-sn-glycerol + phosphate  (cytosol)

68. anteisoheptadecanoyl-UDP-glucosyltransferase (monoglucosyl) (AIHDUDPMG)
   1,2-Dianteisoheptadecanoyl-sn-glycerol + UDPglucose ⇌ H+ + Monoglucosyl-1,2 dianteisoheptadecanoylglycerol + UDP  (cytosol)

69. anteisoheptadecanoyl-UDP-glucosyltransferase (diglucosyl) (AIHDUPDG)
   Monoglucosyl-1,2 dianteisoheptadecanoylglycerol + UDPglucose ⇌ Diglucosyl-1,2 dianteisoheptadecanoylglycerol + H+ + UDP  (cytosol)

70. anteisoheptadecanoyl-Diacylglycerol kinase (IAHDGK), EC 2.7.1.107
   1,2-Dianteisoheptadecanoyl-sn-glycerol + ATP → ADP + H+ + 1,2-dianteisoheptadecanoyl-sn-glycerol 3-phosphate (14-methyl-hexadecanoyl, anteiso-C17)  (cytosol)
   Genes: SKC_RS07225

71. isotetradecanoyl-glycerol-3-phosphate O-acyltransferase (G3PATI14), EC 2.3.1.15
   Glycerol 3-phosphate + H+ + fa1coa,Iso-C14:0 CoA Isotetradecanoyl-CoA → 1-isotetradecanoyl-sn-glycerol 3-phosphate (12-methyl-tridecanoyl, iso-C14) + CoA  (cytosol)
   Genes: SKC_RS15730 and SKC_RS03940

72. isotetradecanoyl-1-acylglycerol-3-phosphate O-acyltransferase (ACOAAGPATI14), EC 2.3.1.51
   1-isotetradecanoyl-sn-glycerol 3-phosphate (12-methyl-tridecanoyl, iso-C14) + fa1coa,Iso-C14:0 CoA Isotetradecanoyl-CoA → CoA + H+ + 1,2-diisotetradecanoyl-sn-glycerol 3-phosphate (12-methyl-tridecanoyl, iso-C14)  (cytosol)
   Genes: SKC_RS10195

73. isotetradecanoyl-phosphatidate cytidylyltransferase (DASYNI14), EC 2.7.7.41
   CTP + H+ + 1,2-diisotetradecanoyl-sn-glycerol 3-phosphate (12-methyl-tridecanoyl, iso-C14) → CDP-1,2-diisotetradecanoylglycerol (12-methyl-tridecanoyl, iso-C14) + Diphosphate  (cytosol)
   Genes: SKC_RS13265

74. isotetradecanoyl-CDPdiacylglycerolsn-glycerol-3-phosphate 3-phosphatidyltransferase (PGSAI14), EC 2.7.8.5
   CDP-1,2-diisotetradecanoylglycerol (12-methyl-tridecanoyl, iso-C14) + Glycerol 3-phosphate → CMP + H+ + Phosphatidylglycerophosphate (12-methyltridecanoyl, iso-C14)  (cytosol)
   Genes: SKC_RS05160 or SKC_RS11860

75. isopentadecanoyl-glycerol-3-phosphate O-acyltransferase (G3PATI15), EC 2.3.1.15
   Glycerol 3-phosphate + H+ + fa3coa,Iso-C15:0 CoA Isopentadecanoyl-CoA → 1-isopentadecanoyl-sn-glycerol 3-phosphate (13-methyl-tetradecanoyl, iso-C15) + CoA  (cytosol)
   Genes: SKC_RS03940 and SKC_RS15730

76. isopentadecanoyl-1-acylglycerol-3-phosphate O-acyltransferase (ACOAAGPATI15), EC 2.3.1.51
   1-isopentadecanoyl-sn-glycerol 3-phosphate (13-methyl-tetradecanoyl, iso-C15) + fa3coa,Iso-C15:0 CoA Isopentadecanoyl-CoA → CoA + H+ + 1,2-diisopentadecanoyl-sn-glycerol 3-phosphate (13-methyl-tetradecanoyl, iso-C15)  (cytosol)
   Genes: SKC_RS10195

77. isopentadecanoyl-phosphatidate cytidylyltransferase (DASYNI15), EC 2.7.7.41
   CTP + H+ + 1,2-diisopentadecanoyl-sn-glycerol 3-phosphate (13-methyl-tetradecanoyl, iso-C15) → CDP-1,2-diisopentadecanoylglycerol (13-methyl-tetradecanoyl, iso-C15) + Diphosphate  (cytosol)
   Genes: SKC_RS13265

78. isopentadecanoyl-CDPdiacylglycerolsn-glycerol-3-phosphate 3-phosphatidyltransferase (PGSAI15), EC 2.7.8.5
   CDP-1,2-diisopentadecanoylglycerol (13-methyl-tetradecanoyl, iso-C15) + Glycerol 3-phosphate → CMP + H+ + Phosphatidylglycerophosphate (13-methyltetradecanoyl, iso-C15)  (cytosol)
   Genes: SKC_RS11860 or SKC_RS05160

79. isohexadecanoyl-glycerol-3-phosphate O-acyltransferase (G3PATI16), EC 2.3.1.15
   Glycerol 3-phosphate + H+ + fa6coa,Iso-C16:0 CoA Isohexadecanoyl-CoA → 1-isohexadecanoyl-sn-glycerol 3-phosphate (14-methyl-pentadecanoyl, iso-C16) + CoA  (cytosol)
   Genes: SKC_RS03940 and SKC_RS15730

80. isohexadecanoyl-1-acylglycerol-3-phosphate O-acyltransferase (ACOAAGPATI16), EC 2.3.1.51
   1-isohexadecanoyl-sn-glycerol 3-phosphate (14-methyl-pentadecanoyl, iso-C16) + fa6coa,Iso-C16:0 CoA Isohexadecanoyl-CoA → CoA + H+ + 1,2-diisohexadecanoyl-sn-glycerol 3-phosphate (14-methyl-pentadecanoyl, iso-C16)  (cytosol)
   Genes: SKC_RS10195

81. isohexadecanoyl-phosphatidate cytidylyltransferase (DASYNI16), EC 2.7.7.41
   CTP + H+ + 1,2-diisohexadecanoyl-sn-glycerol 3-phosphate (14-methyl-pentadecanoyl, iso-C16) → CDP-1,2-diisohexadecanoylglycerol (14-methyl-pentadecanoyl, iso-C16) + Diphosphate  (cytosol)
   Genes: SKC_RS13265

82. isohexadecanoyl-CDPdiacylglycerolsn-glycerol-3-phosphate 3-phosphatidyltransferase (PGSAI16), EC 2.7.8.5
   CDP-1,2-diisohexadecanoylglycerol (14-methyl-pentadecanoyl, iso-C16) + Glycerol 3-phosphate → CMP + H+ + Phosphatidylglycerophosphate (14-methylpentadecanoyl, iso-C16)  (cytosol)
   Genes: SKC_RS11860 or SKC_RS05160

83. isoheptadecanoyl-glycerol-3-phosphate O-acyltransferase (G3PATI17), EC 2.3.1.15
   Glycerol 3-phosphate + fa11coa, Iso-C17:0 CoA Isoheptadecanoyl-CoA → 1-isoheptadecanoyl-sn-glycerol 3-phosphate (15-methyl-hexadecanoyl, iso-C17) + CoA  (cytosol)
   Genes: SKC_RS03940 and SKC_RS15730

84. isoheptadecanoyl-1-acylglycerol-3-phosphate O-acyltransferase (ACOAAGPATI17), EC 2.3.1.51
   1-isoheptadecanoyl-sn-glycerol 3-phosphate (15-methyl-hexadecanoyl, iso-C17) + fa11coa, Iso-C17:0 CoA Isoheptadecanoyl-CoA → CoA + 1,2-diisoheptadecanoyl-sn-glycerol 3-phosphate (15-methyl-hexadecanoyl, iso-C17)  (cytosol)
   Genes: SKC_RS10195

85. isoheptadecanoyl-phosphatidate cytidylyltransferase (DASYNI17), EC 2.7.7.41
   CTP + H+ + 1,2-diisoheptadecanoyl-sn-glycerol 3-phosphate (15-methyl-hexadecanoyl, iso-C17) → CDP-1,2-diisoheptadecanoylglycerol (15-methyl-hexadecanoyl, iso-C17) + Diphosphate  (cytosol)
   Genes: SKC_RS13265

86. isoheptadecanoyl-CDPdiacylglycerolsn-glycerol-3-phosphate 3-phosphatidyltransferase (PGSAI17), EC 2.7.8.5
   CDP-1,2-diisoheptadecanoylglycerol (15-methyl-hexadecanoyl, iso-C17) + Glycerol 3-phosphate → CMP + H+ + Phosphatidylglycerophosphate (15-methyl-hexadecanoyl, iso-C17)  (cytosol)
   Genes: SKC_RS11860 or SKC_RS05160

87. isoheptadecanoyl-Phosphatidylglycerophosphate phosphohydrolase (PGPPI17), EC 3.1.3.27
   H2O + Phosphatidylglycerophosphate (15-methyl-hexadecanoyl, iso-C17) → Phosphatidylglycerol (15-methyl-hexadecanoyl, iso-C17) + phosphate  (cytosol)

88. isoheptadecanoyl-CDPdiacylglycerol-serine O-phosphatidyltransferase (PSSAI17), EC 2.7.8.8
   CDP-1,2-diisoheptadecanoylglycerol (15-methyl-hexadecanoyl, iso-C17) + L-serine → CMP + H+ + Phosphatidylserine (15-methyl-hexadecanoyl, iso-C17)  (cytosol)

89. isoheptadecanoyl-phosphatidylserine decarboxylase (PSDI17), EC 4.1.1.65
   H+ + Phosphatidylserine (15-methyl-hexadecanoyl, iso-C17) → CO2 + Phosphatidylethanolamine (15-methyl-hexadecanoyl, iso-C17)  (cytosol)

90. isoheptadecanoyl-phosphatidic acid phosphatase (PAI17P), EC 3.1.3.4
   H2O + 1,2-diisoheptadecanoyl-sn-glycerol 3-phosphate (15-methyl-hexadecanoyl, iso-C17) → 1,2-Diisoheptadecanoyl-sn-glycerol + phosphate  (cytosol)

91. isoheptadecanoyl-Diacylglycerol kinase (IHDGK), EC 2.7.1.107
   1,2-Diisoheptadecanoyl-sn-glycerol + ATP → ADP + H+ + 1,2-diisoheptadecanoyl-sn-glycerol 3-phosphate (15-methyl-hexadecanoyl, iso-C17)  (cytosol)
   Genes: SKC_RS07225

92. glycerol-3-phosphate cytidylyltransferase (G3PCT), EC 2.7.7.39
   CTP + Glycerol 3-phosphate + H+ → CDPglycerol + Diphosphate  (cytosol)

93. Glycerol-3-Phosphate Dehydrogenase (NAD) (G3PD1), EC 1.1.1.94
   Glycerol 3-phosphate + NAD+ ⇌ Dihydroxyacetone phosphate + H+ + NADH  (cytosol)
   Genes: SKC_RS09200 or SKC_RS07370

94. glycerol-3-phosphate dehydrogenase (NADP) (G3PD2), EC 1.1.1.94
   Glycerol 3-phosphate + NADP+ → Dihydroxyacetone phosphate + H+ + NADPH  (cytosol)
   Genes: SKC_RS07370 or SKC_RS09200

95. glycerol 3 phosphate oxidase (G3PO), EC 1.1.3.21
   Glycerol 3-phosphate + O2 → Dihydroxyacetone phosphate + Hydrogen peroxide  (cytosol)
   Genes: SKC_RS05145

96. Phosphatidylserine syntase (n-C18:0) (PSSA180), EC 2.7.8.8
   CDP-1,2-dioctadecanoylglycerol + L-serine → CMP + H+ + phosphatidylserine (dioctadecanoyl, n-C18:0)  (cytosol)

97. Phosphatidylserine decarboxylase (n-C18:0) (PSD180), EC 4.1.1.65
   H+ + phosphatidylserine (dioctadecanoyl, n-C18:0) → CO2 + phosphatidylethanolamine (dioctadecanoyl, n-C18:0)  (cytosol)

98. apolipoprotein N acyl transferase (APAT), EC 2.3.1.-
   Acetyl-CoA + H2O + 2,3,4,5-Tetrahydrodipicolinate ⇌ N Acetyl L 2 amino 6 oxopimelate + CoA  (cytosol)
   Genes: 1157459.3.1932.peg

99. diacylglycerol kinase (n-C12:0) (DAGK120), EC 2.7.1.107
   1,2-Diacyl-sn-glycerol (didodecanoyl, n-C12:0) + ATP → ADP + H+ + 1,2-didodecanoyl-sn-glycerol 3-phosphate  (cytosol)
   Genes: SKC_RS07225

100. diacylglycerol kinase (n-C14:0) (DAGK140), EC 2.7.1.107
   1,2-Diacyl-sn-glycerol (ditetradecanoyl, n-C14:0) + ATP → ADP + H+ + 1,2-ditetradecanoyl-sn-glycerol 3-phosphate  (cytosol)
   Genes: SKC_RS07225

101. diacylglycerol kinase (n-C14:1) (DAGK141), EC 2.7.1.107
   1,2-Diacyl-sn-glycerol (ditetradec-7-enoyl, n-C14:1) + ATP → ADP + H+ + 1,2-ditetradec-7-enoyl-sn-glycerol 3-phosphate  (cytosol)
   Genes: SKC_RS07225

102. diacylglycerol kinase (n-C16:0) (DAGK160), EC 2.7.1.107
   1,2-Diacyl-sn-glycerol (dihexadecanoyl, n-C16:0) + ATP → ADP + H+ + 1,2-dihexadecanoyl-sn-glycerol 3-phosphate  (cytosol)
   Genes: SKC_RS07225

103. diacylglycerol kinase (n-C16:1) (DAGK161), EC 2.7.1.107
   1,2-Diacyl-sn-glycerol (dihexadec-9-enoyl, n-C16:1) + ATP → ADP + H+ + 1,2-dihexadec-9-enoyl-sn-glycerol 3-phosphate  (cytosol)
   Genes: SKC_RS07225

104. diacylglycerol kinase (n-C18:0) (DAGK180), EC 2.7.1.107
   1,2-Diacyl-sn-glycerol (dioctadecanoyl, n-C18:0) + ATP → ADP + H+ + 1,2-dioctadecanoyl-sn-glycerol 3-phosphate  (cytosol)
   Genes: SKC_RS07225

105. diacylglycerol kinase (n-C18:1) (DAGK181), EC 2.7.1.107
   1,2-Diacyl-sn-glycerol (dioctadec-11-enoyl, n-C18:1) + ATP → ADP + H+ + 1,2-dioctadec-11-enoyl-sn-glycerol 3-phosphate  (cytosol)
   Genes: SKC_RS07225

106. Glycerophosphodiester Phosphodiesterase (Glycerophosphocholine) (GPDDA1), EC 3.1.4.2, 3.1.4.46
   sn-Glycero-3-phosphocholine + H2O → Choline + Glycerol 3-phosphate + H+  (cytosol)
   Genes: SKC_RS06535 or SKC_RS11460

107. Glycerophosphodiester phosphodiesterase (Glycerophosphoethanolamine) (GPDDA2), EC 3.1.4.46
   sn-Glycero-3-phosphoethanolamine + H2O → Ethanolamine + Glycerol 3-phosphate + H+  (cytosol)
   Genes: SKC_RS06535 or SKC_RS11460

108. Glycerophosphodiester phosphodiesterase (Glycerophosphoglycerol) (GPDDA4), EC 3.1.4.46
   Glycerophosphoglycerol + H2O → Glycerol 3-phosphate + Glycerol + H+  (cytosol)
   Genes: SKC_RS11460 or SKC_RS06535

109. anteisopentadecanoyl-Diacylglycerol kinase (IAPDGK), EC 2.7.1.107
   1,2-Dianteisopentadecanoyl-sn-glycerol + ATP → ADP + H+ + 1,2-dianteisopentadecanoyl-sn-glycerol 3-phosphate (12-methyl-tetradecanoyl, anteiso-C15)  (cytosol)
   Genes: SKC_RS07225

110. isohexadecanoyl-Diacylglycerol kinase (IHXDGK), EC 2.7.1.107
   1,2-Diisohexadecanoyl-sn-glycerol + ATP → ADP + H+ + 1,2-diisohexadecanoyl-sn-glycerol 3-phosphate (14-methyl-pentadecanoyl, iso-C16)  (cytosol)
   Genes: SKC_RS07225

111. isopentadecanoyl-Diacylglycerol kinase (IPDGK), EC 2.7.1.107
   1,2-Diisopentadecanoyl-sn-glycerol + ATP → ADP + H+ + 1,2-diisopentadecanoyl-sn-glycerol 3-phosphate (13-methyl-tetradecanoyl, iso-C15)  (cytosol)
   Genes: SKC_RS07225

112. isotetradecanoyl-Diacylglycerol kinase (ITDGK), EC 2.7.1.107
   1,2-Diisotetradecanoyl-sn-glycerol + ATP → ADP + H+ + 1,2-diisotetradecanoyl-sn-glycerol 3-phosphate (12-methyl-tridecanoyl, iso-C14)  (cytosol)
   Genes: SKC_RS07225

Genes: SKC_RS05005, SKC_RS10585, SKC_RS10195, 1157459.3.1932.peg, SKC_RS07440, SKC_RS16085, SKC_RS07225, SKC_RS13265, SKC_RS15730, SKC_RS03940, SKC_RS09200, SKC_RS07370, SKC_RS05145, SKC_RS14140, SKC_RS09405, SKC_RS05140, SKC_RS06535, SKC_RS11460, SKC_RS11860, SKC_RS05160